AGORA2 Escherichia coli O25b H4 ST131 str EC958: Exchange/demand reaction
Organism: Escherichia coli O25b H4 ST131 str EC958
568 reactions and 105 genes.

1. Demand for ATP, Cytosolic (DM_atp_c_)
   ATP + Water -> ADP + proton + hydrogenphosphate  (cytosol)

2. DNA replication (dreplication)
   -> DNA replication  (cytosol)
   Genes: unknown genes and EC958_RS21320 and EC958_RS01020 and (EC958_RS17670 or EC958_RS13580) and EC958_RS12990 and EC958_RS22600 and EC958_RS17380 and unknown genes and EC958_RS02455 and EC958_RS21310 and EC958_RS21880 and EC958_RS06060 and unknown gene and EC958_RS03240 and unknown genes and (EC958_RS25705 or EC958_RS28995 or EC958_RS23370) and EC958_RS07735 and EC958_RS21325 and EC958_RS13865 and EC958_RS17470

3. Protein biosynthesis (pbiosynthesis)
   -> Protein biosynthesis  (cytosol)
   Genes: EC958_RS18905 and EC958_RS18775 and EC958_RS24185 and EC958_RS18860 and EC958_RS18445 and EC958_RS20590 and unknown gene and EC958_RS18890 and EC958_RS09435 and EC958_RS05280 and EC958_RS12360 and unknown gene and EC958_RS22880 and EC958_RS18885 and EC958_RS09440 and EC958_RS18830 and EC958_RS18870 and EC958_RS24175 and EC958_RS19050 and EC958_RS01040 and EC958_RS10305 and EC958_RS06010 and EC958_RS18910 and (EC958_RS22605 or EC958_RS01620) and (EC958_RS23810 or EC958_RS16090) and EC958_RS18895 and EC958_RS10255 and EC958_RS18255 and EC958_RS19240 and EC958_RS09455 and EC958_RS15010 and EC958_RS18820 and EC958_RS09465 and unknown gene and EC958_RS02750 and EC958_RS18855 and EC958_RS19045 and EC958_RS17665 and EC958_RS14755 and EC958_RS18150 and (EC958_RS18835 or EC958_RS01615) and EC958_RS18845 and EC958_RS18930 and EC958_RS14740 and EC958_RS04570 and EC958_RS18865 and EC958_RS18875 and EC958_RS18900 and EC958_RS21330 and EC958_RS20595 and EC958_RS18810 and EC958_RS18925 and EC958_RS18935 and EC958_RS09040 and EC958_RS13800 and EC958_RS09450 and EC958_RS22870 and EC958_RS18825 and EC958_RS18440 and EC958_RS20210 and EC958_RS24190 and EC958_RS18920 and EC958_RS24485 and EC958_RS03250 and unknown gene and EC958_RS00120 and EC958_RS18880 and EC958_RS18260 and EC958_RS14295 and EC958_RS18945 and EC958_RS00945 and EC958_RS18915 and EC958_RS18850 and EC958_RS20205 and EC958_RS18940 and EC958_RS00135 and EC958_RS22875

4. RNA transcription (rtranscription)
   -> RNA transcription  (cytosol)
   Genes: EC958_RS22885 and unknown gene and EC958_RS18815 and EC958_RS17620 and EC958_RS17675 and EC958_RS22890 and EC958_RS14540 and unknown gene and EC958_RS18170 and EC958_RS21335 and EC958_RS14745 and unknown gene and EC958_RS13445

Boundary reactions, cytosol, leaves the system: 4-Hydroxy-benzyl alcohol; 5-deoxyribose; 5-Methylthio-D-ribose; S-Adenosyl-4-methylthio-2-oxobutanoate; glycolaldehyde; Hydroquinone; Sodium; Biotin; 5-Deoxyadenosine; glycine betaine; KDO(2)-lipid IV(A) with laurate; [ThiS protein].

Boundary reactions, cytosol, both ways: 4,5-dihydroxy-2,3-pentanedione; Produced biomass; Peptidoglycan polymer (n-1 subunits); 5,6-Dimethylbenzimidazole; Sulfur; Thiocarboxy-[ThiS protein].

Boundary reactions, extracellular space, both ways: 1,5-Diaminopentane; 1-hydroxy S-ibuprofen; 1-hydroxy S-ibuprofen-glucuronide; 1-OH-midazolam-glucuronide; 1-OH-midazolam; 2-Dehydro-3-deoxy-D-gluconate; 2-Demethylmenaquinone 8; 2-hydroxy-atorvastatin-acid / ortho-hydroxy-atorvastatin acid; 2-hydroxy-atorvastatin-acyl-glucuronide; 2-hydroxy-atorvastatin-lactone / ortho-hydroxy-atorvastatin lactone; 2-hydroxy-atorvastatin-lactone-glucuronide; 2-hydroxy-S-ibuprofen; 2-hydroxy S-ibuprofen-glucuronide; 2-Hydroxyphenylacetate; 2-Oxobutanoate; 2-Hydroxycarbamazepine; 2-Hydroxy Carbamazepine Glucuronide; 2-Hydroxymetronidazole; 2-Hydroxymetronidazole Glucuronide; L-dopa; 3-hydroxy S-ibuprofen; 3-hydroxy S-ibuprofen-glucuronide; 3-methoxy-acetaminophen; 3-Hydroxycarbamazepine; 3-Hydroxy Carbamazepine Glucuronide; 3-Hydroxydesloratadine; 3-Hydroxydesloratadine Glucuronide; 3-Hydroxy N-Desethylamiodarone (3-Hydroxy_MDEA) (M8); 3-Hydroxy N-Desethylamiodarone Glucuronide (3-Hydroxy_MDEA_Glc) (M15); 3-Hydroxymorphinan; 3-Hydroxymorphinan O-Glucuronide; 4-Aminobutanoate; 4-Aminobenzoate; 4-Dehydroxytempol; 4-Dehydroxytempol 1-O-Glucuronide; 4-OH-midazolam-glucuronide; 4-Hydroxydiclofenac; 4-Hydroxydiclofenac Glucuronide; 4-Hydroxybenzyl Ketoprofen; 4-Hydroxybenzyl Ketoprofen Glucuronide; 4-Hydroxy Levamisole (M1); 4-Hydroxy Levamisole Glucuronide; 4-Hydroxymethamphetamine; 4-Hydroxymethamphetamine Glucuronide; 4-Hydroxypropanolol; 4-Hydroxypropranolol Glucuronide; 4-Hydroxytriazolam; 4-Hydroxy Triazolam Glucuronide; 4-Hydroxyvoriconazole; 4-Hydroxyvoriconazole Glucuronide; 4-OH-midazolam; 5-Aminosalicylic Acid (Mesalamine); 5-Fluorouracil; 5-Methyltetrahydrofolate; 5-Hydroxy-Sulfapyridine; 5-Hydroxy-Sulfapyridine-O-Glucuronide; 5-hydroxy-fluvastatin; 5-hydroxy-fluvastatin-glucuronide; 6-beta-OH-gliclazide; 6-beta-OH-gliclazide-glucuronide; 6-hydroxy-fluvastatin; 6-hydroxy-fluvastatin-glucuronide; 7-beta-OH-gliclazide; 7-beta-OH-gliclazide-glucuronide; 7-Dehydrochenodeoxycholate; 3alpha,12alpha-Dihydroxy-7-oxo-5beta-cholanate; 7-hydroxy-Efavirenz; 7-hydroxy-Efavirenz Glucuronide; 8,14-Dihydroxyefavirenz; 8,14-Dihydroxyefavirenz Glucuronide; 8-hydroxy-Efavirenz; 8-hydroxy-Efavirenz Glucuronide; chenodeoxycholate; L-cysteate(1-); N-Hydroxylated Phenacetin; N-Hydroxylated Phenacetin Glucuronide; R-6-Hydroxywarfarin; R-6-Hydroxywarfarin Glucuronate; R-7-Hydroxywarfarin; R-7-Hydroxy Warfarin Glucuronate; R-8-Hydroxywarfarin; R-8-Hydroxywarfarin Glucuronate; S-4-Hydroxywarfarin; S-4-Hydroxywarfarin Glucuronate; S-6-Hydroxywarfarin; S-6-Hydroxywarfarin Glucuronate; Acetate; N-Acetyl-5-Aminosalicylic Acid; Acetyl 4-Aminobenzoylglycine; Acetyl 4-Aminobenzoylglycine Glucuronide; Acetoacetate; Acetaldehyde; N-acetyl-D-glucosamine; N-Acetylisoniazid; acetaminophen/ paracetamol; Acetaminophen Glucuronide; Acetaminophen glucuronide; Adenosine; Adenosylcobalamin; 2-Oxoglutarate; D-alanine; L-alanine; L-alanyl-L-aspartate; L-alanyl-L-glutamine; L-alanyl-L-glutamate; L-alanylglycine; L-alanyl-L-histidine; L-alanyl-L-leucine; L-alanyl-L-threonine; Allantoin; 4-Hydroxyalprazolam; 4-Hydroxyalprazolam Glucuronide; Alpha-Hydroxyalprazolam; Alpha-Hydroxyalprazolam Glucuronide; Desmethylalfentanil (AM14); Desmethylalfentanil Glucuronide (AM14 Glucuronide); AM1c (cyclosporine); AM1c-glucuronide (cyclosporine); N-(4-Hydroxyphenyl)Propanamide (AM5); N-(4-Hydroxyphenyl)Propanamide Glucuronide (AM5 Glucuronide); Desmethylnoralfentanil (AM6); Desmethylnoralfentanil Glucuronide (AM6 Glucuronide); Amiodarone; Carboxylamiodarone (M12); Carboxylamiodarone Glucuronide (M19); Amiodarone Glucuronide (M16); 4-Aminobenzoylglycine; 4-Aminobenzoylglycine Glucuronide; Oxidation Product Of M3 M6; Amantadine M6 Glucuronide; L-arabinose; Arbutin; L-arginine; L-asparagine; L-aspartate; atorvastatin-acid; atorvastatin-acyl-glucuronide / G2; atorvastatin-ether-glucuronide -G1; atorvastatin-lactone; atorvastatin-lactone-ether-glucuronide / G3; (Bis-(P-Hydroxyphenyl)-Pyridyl-2-Methane; Bis-(P-Hydroxy-Phenyl)-Pyridyl-2-Methane Glucuronide; BILR 355; BILR M10; BILR M12; BILR M14; BILR M15; BILR M16; BILR M7; Bosentan.

Boundary reactions, extracellular space, both ways: Bosentan Glucuronide; Biotin; Butyrate; butanesulfonate; benzoate; Benzoic Acid Glucuronide; Benzamide; calcium(2+); S-carboxy ibuprofen; S-carboxy ibuprofen glucuronide; Cob(I)alamin; Cob(II)alamin; Carbamazepine; Carbamazepine Glucuronide; Cadmium; CD6168; CD6168 Glucuronide; L-cysteinylglycine; Chloramphenicol; Chloramphenicol 3-Glucuronide; Choline; Cholate; Citrate; Chloride; Celecoxib; Carboxycelecoxib; Carboxycelecoxib Glucuronide; Celecoxib Glucuronide; Clopidogrel Carboxylic Acid; Clopidogrel Acyl-Beta-D-Glucuronide; Carbon dioxide; Co2+; L-Carnitine; cerivastatin-M1; cerivastatin-M23; cytosine; crotonobetaine; Cu2+; cerivastatin-M1-glucuronide; cerivastatin-M23-glucuronide; Cytidine; Deaminated Amiodarone (M5); Deaminated Amiodarone Glucuronide (M14); 2-deoxyadenosine; Diclofenac; Diclofenac Acyl Glucuronide; Deoxycytidine; Di-N-Desethylamiodarone (DDEA); Di-N-Desethylamiodarone Glucuronide Conjugate (DDEA_Glc); Desmethylastemizole; Desmethylastemozole Glucuronide; Gemcitabine; 2,2-Difluorodeoxyuridine; Deoxyguanosine; 5,6-Dihydro-5-fluorouracil; 2,3-dihydroxicinnamic acid; 3-(2,3-Dihydroxyphenyl)propanoate; Digoxin; Digoxin 16-Glucuronide; Deoxyinosine; Deleobuvir; Deleobuvir Glucuronide; Dimethylamine; Dimethyl sulfide; Dimethyl sulfoxide; 5-O-Desmethyl Donepezil; 6-O-Desmethyldonepezil; Donepezil Metabolite M11; Donepezil Metabolite M12; Donepezil Metabolite M13; Donepezil Metabolite M14; Donepezil Metabolite M9; Etravarine Dihydroxylated (M4, M5, M6); Etravarine Dihydroxylated Glucuronide; Dihydroxyvoriconazole; Dihydroxyvoriconazole Glucuronide; Dopamine; 2-deoxy-D-ribose; Deoxyuridine; Dextrorphan; Dextrorphan O-Glucuronide; Efavirenz; Efavirenz Glucuronide; Eltrombopag; Eltrombopag Glucuronide (M2); Eltrombopag M3 (Glucuronide Conjugate); Eltrombopag M4 (Glucuronide Conjugate); Estradiol c; 17beta-estradiol 3-glucosiduronic acid; Estriol c; 16-Glucuronide-estriol; Estrone cytosol; estrone 3-glucosiduronic acid; Ethanolamine; ethanesulfonate; Ethanol; Ezetimibe; Ezetimibe Glucuronide; formaldehyde; 5-Fluorocytosine; Fe2+; Fe3+; Ferrichrome; Folate; Formate; D-Fructose; D-Fructuronate; L-Fucose 1-phosphate; Fumarate; fluvastatin; fluvstatin-glucuronide; des-isopropyl-dihydro-fluvastatin-tetranor; des-isopropyl-dihydro-fluvastatin-tetranor-glucuronide; D-Glucose 6-phosphate; D-Galactose; D-Galactarate; D-Galactonate; galactitol; D-Galacturonate; D-Glucosamine; gamma-butyrobetaine; glucuronide-conjugate of 3-methoxy-acetaminophen; D-glucose; D-gluconate; D-glucarate(2-); D-glucuronate; L-glutamine; Galantamine; Galantamine Glucuronide; L-glutamate; Glycine; Glycyl-L-asparagine; Glycyl-L-aspartate; glycine betaine; Glycerol; Glycerol 3-phosphate; glycolate; Gly-Cys; Glycyl-L-glutamine; Glycyl-L-glutamate; Glycylleucine; Glycyl-L-methionine; Glycylphenylalanine; Glycylproline; Glycyl-L-tyrosine; Gemfibrozil; Gemfibrozil 1-O-Beta-Glucuronide; Gemfibrozil M1 (4-Ring Hydroxylated Metabolite); Gemfibrozil M2 (Benzyl Alcohol Metabolite); Gemfibrozil M3 (Benzoic Acid Metabolite).

Boundary reactions, extracellular space, both ways: M3 Glucuronide; M2 Glucuronide; M1 Glucuronide; Guanosine; glucuronide-thiomethyl-acetaminophen conjugate; proton; Hydrogen; Water; Hexadecanoate (n-C16:0); hexanesulfonate; Hg2+; L-histidine; Hesperetin; Hesperetin 3,7-Diglucuronide; Hesperetin 3-O-Glucuronide (Aglycone Of Hesperidin); Hesperetin 3-O-Sulfate; Hesperetin 3-O-Glucuronide 7-Sulfate; Hesperetin 7-O-Glucuronide (Aglycone Of Hesperidin); Hesperetin 7-O-Sulfate; Hesperetin 7-O-Glucuronide 3-Sulfate; Hypoxanthine; ibuprofen-S; ibuprofen acyl glucuronide; L-Idonate; L-isoleucine; Indomethacin; Indomethacin Glucuronide; indole-3-acetate; Indole; Inosine; Indinavir; Indanyl Glucuronide M1; Isethionic acid; Isoniazid; Isosorbide 5-Mononitrate; Isosorbide 5-Mononitrate 2-Beta-D-Glucuronide; potassium; Ketoprofen (2-(3-Benzoylphenyl)Propionic Acid); Ketoprofen Glucuronide; D-lactate; L-lactate; Lactulose; Lactose; L-leucine; Losartan-E3174/ losartan-M6; Losartan; Losartan-N1-glucuronide; Losartan-M4 (glucuronide derivative); Losartan-N2-glucuronide / Losartan-M7; L-lysine; L-malate; Maltose; Maltohexaose; maltotriose; D-Mannose; D-Mannose 6-phosphate; mannotriose (beta-1,4); Midazolam; Midazolam Glucuronide; Midazolam-Glucuronide; methanol; D-Methionine; L-methionine; L-methionyl-L-alanine; L-methionine-R-sulfoxide; L-Methionine Sulfoxide; magnesium; Misonidazole; Misonidazole Glucuronide; Mn2+; D-Mannitol; 3-(n-Morpholino)Propanesulfonic Acid; Menaquinone 7; Menaquinone 8; Morphine; Morphine 3-Glucuronide; Morphine 6-Glucuronide; methanesulfonate; Metronidazole; Metronidazole Beta-D-Glucuronide; Sodium; Nicotinate; Nicotinamide; Ammonium; NMN; Nitrite; Nitrate; Nisoldipine (M5); Nisoldipine (M5) Glucuronide; Norverapamil; Norverapamil Glucuronide; O2; octadecanoate (n-C18:0); O-Desmethylepigalantamine; O-Desmethylepigalantamine Glucuronide; O-Desmethylgalantamine; O-Desmethylgalantamine Glucuronide; Etravarine Monohydroxylated (M1, M2, M3); Etravarine Monohydroxylated Glucuronide (M7); P-Hydroxyphenobarbital; Phenobarbital O-Glucuronide; Ornithine; phenylacetate; Lead; p-Cresol; L-phenylalanine; Protoheme; p-hydroxyphenylpropionic acid; 3-(3-Hydroxyphenyl)Propionate Glucuronide; Phenacetin Glucuronide; hydrogenphosphate; Pimelate; (R)-Pantothenate; Propionate; Diphosphate; Phenylpropanoate; L-proline; Probenecid; Probenecid Acyl Beta-D-Glucuronide; Prontosil; Prontosil Glucuronide; Propranolol; Propranolol Glucuronide; Paroxetine Mi; Paroxetine Mii; Paroxetine Mii Glucuronide; Paroxetine Mi Glucuronide; Putrescine; pitavastatin; pitavastatin-glucuronide; pravastatin; pravastatin glucuronide; Pyridoxamine; Pyridoxal; Pyridoxine; Ubiquinone-8; R406; Lactam N-Glucuronide Of R406; R529; Glucuronide R529; R788 (Fostamatinib); Regorafenib; regorafenib-N-ß-glucuronide; Repaglinide; Repaglinide Acyl-Beta-D-Glucuronide; D-ribose; Riboflavin; L-Rhamnose; SKF 104557 (N-Despropyl Ropinirole); SKF 104557 Carbamyl Glucuronide.

Boundary reactions, extracellular space, both ways: SKF 96990; SKF 96990 Glucuronide; Hydroxy Ropinirole; SKF 89124 Glucuronide; rosuvastatin; rosuvastatin-glucuronide; Salicin; Sb-611855 (Intermediate Of M3); Sb_Y (Intermediate Of M4); D-glucitol; SCH 488128; SCH 57871; SCH 57871 Glucuronide; selenate; selenite; D-serine; L-serine; Nw 1689 (N-Dealkylated Safinamide); Nw 1689 Acyl Glucuronide; Sulfathiazole; Sulfathiazole Glucuronide; Siroheme; simvastatin-acyl-glucuronide; 2-Sulfamoylacetylphenol; 2-Sulfamoylacetylphenol Glucuronide; simvastatin dihydroxy acid form; SN-38; SN38 glucuronide; sulfate; Spermidine; Sulfinpyrazone; Sulfinpyrazone Glucuronide; Sulfinpyrazone Sulfone; Sulfinpyrazone Sulfone Glucuronide; Sitagliptin; Sitagliptin M3 (Ether Glucuronide Conjugate Of A Hydroxylated Derivative); Sitagliptin M4 (N-Carbomyl Glucuronide Conjugate); Succinate; Sucrose; sulfoacetate; D-Tagaturonate; N-(2-Methyl-3-Chlorophenyl)-Anthranilic Acid; Taurine; Troglitazone; Troglitazone Glucuronide; 5,6,7,8-Tetrahydrofolate; Thiamin; L-threonine; thiomethyl-sulphoxide-conjugate-acetaminophen; Thymidine; Tolfenamic Acid; Tolfenamic Acid 1A; Tolfenamic Acid 1B; Tolfenamic Acid 1X; Tolfenamic Acid 2; Tolfenamic Acid 2A; Tolfenamic Acid 3; Tolfenamic Acid 4; N-(2-Hydroxymethyl-3-Chlorophenyl)-Anthranilic Acid; N-(2-Hydroxymethyl-3-Chloro-4-Hydroxyphenyl)-Anthranilic Acid; N-(2-Formyl-3-Chlorophenyl) Anthranilic Acid; N-(2-Methyl-3- Chloro-4-Hydroxyphenyl)-Anthranilic Acid; Tolfenamic Acid M4A; N-(2-Methyl-3-Chloro-5-Hydroxyphenyl)-Anthranilic Acid; Tolfenamic Acid M5A; Tolfenamic Acid M5B; N-(2-Carboxy-3-Chlorophenyl)-Anthranilic Acid; N-(2-Methyl-3-Chloro-4-Metoxyphenyl)-Anthranilic Acid; Telmisartan; Telmisartan Glucuronide; trimethylamine; thiomethyl-conjugate-acetaminophen; Trimethylamine N-oxide; Tolcapone; Tolcapone N-Acetyl Amino Metabolite; Tolcapone N-Acetyl Amino Glucuronide; Tolcapone Amine Derivative; Tolcapone Amine Glucuronide; Tolcapone 3-Beta-D-Glucuronide; Tempol 1-O-Glucuronide And 4-O-Glucoside; Tempol 4-O-Glucoside; Tempol 4-O-Glucuronide; Tempol Hydroxylamine; Trehalose; L-tryptophan; thiomethyl-sulphoxide-acetaminophen-glucuronide; thiosulfate(2-); tetradecanoate (n-C14:0); L-tyrosine; uracil; Uridine; L-valine; Xanthine; xanthosine; aldehydo-D-xylose; Zinc.